AGORA2 Lactococcus lactis subsp lactis KF147: Pentose phosphate pathway
Organism: Lactococcus lactis subsp lactis KF147
22 reactions and 21 genes.
Reactions are grouped by the subsystem they have in other AGORA2 strains.

1. Deoxyribokinase, EC 2.7.1.15
   ATP + 2-deoxy-D-ribose -> 2-deoxy-D-ribose 5-phosphate(2-) + ADP + H+  (cytoplasm)
   Genes: LLKF_RS08970

2. 2-Deoxy-D-ribose-5-phosphate acetaldehyde-lyase, EC 4.1.2.4
   2-deoxy-D-ribose 5-phosphate(2-) <-> Acetaldehyde + Glyceraldehyde 3-phosphate  (cytoplasm)
   Genes: LLKF_RS07790

3. 2-dehydro-3-deoxy-D-gluconate-6-phosphate, EC 4.1.2.14
   2-Dehydro-3-deoxy-D-gluconate 6-phosphate <-> Glyceraldehyde 3-phosphate + Pyruvate  (cytoplasm)
   Genes: 684738.3.1721_1.peg or 684738.3.1795_1.peg

4. Transketolase, EC 2.2.1.1
   alpha-D-Ribose 5-phosphate + D-xylulose 5-phosphate(2-) <-> Glyceraldehyde 3-phosphate + Sedoheptulose 7-phosphate  (cytoplasm)
   Genes: 684738.3.1791_42.peg

5. Transketolase, EC 2.2.1.1
   D-Erythrose 4-phosphate + D-xylulose 5-phosphate(2-) <-> D-Fructose 6-phosphate + Glyceraldehyde 3-phosphate  (cytoplasm)
   Genes: 684738.3.1791_42.peg

6. ATPSedoheptulose 7-phosphate 1-phosphotransferase, EC 2.7.1.11
   ATP + Sedoheptulose 7-phosphate -> ADP + H+ + Sedoheptulose 1,7-bisphosphate  (cytoplasm)
   Genes: LLKF_RS07170

7. Sedoheptulose 1,7-bisphosphate D-glyceraldehyde-3-phosphate-lyase, EC 4.1.2.13
   Sedoheptulose 1,7-bisphosphate <-> Dihydroxyacetone phosphate + D-Erythrose 4-phosphate  (cytoplasm)
   Genes: LLKF_RS10500

8. 2-Deoxy-D-Ribose 1-Phosphate 1, 5-Phosphomutase Ec:5.4.2.7
   2-Deoxy-D-ribose 1-phosphate <-> 2-deoxy-D-ribose 5-phosphate(2-)  (cytoplasm)
   Genes: LLKF_RS04880

9. beta-D-Glucose-6-phosphateNADP+ 1-oxoreductase, EC 1.1.1.49
   beta-D-glucose 6-phosphate + NADP+ <-> 6-phospho-D-glucono-1,5-lactone + H+ + NADPH  (cytoplasm)
   Genes: 684738.3.2496_46.peg

10. 6-Phosphogluconolactonase, EC 3.1.1.31
   6-phospho-D-glucono-1,5-lactone + H2O -> 6-Phospho-D-gluconate + H+  (cytoplasm)
   Genes: 684738.3.2409_32.peg

11. Phosphogluconate Dehydrogenase, EC 1.1.1.351, 1.1.1.44
   6-Phospho-D-gluconate + NADP+ -> CO2 + NADPH + D-ribulose 5-phosphate(2-)  (cytoplasm)
   Genes: 684738.3.2443_18.peg or 684738.3.610_18.peg

12. Ribulose 5-Phosphate 3-Epimerase, EC 5.1.3.1
   D-ribulose 5-phosphate(2-) <-> D-xylulose 5-phosphate(2-)  (cytoplasm)
   Genes: LLKF_RS10635

13. D-Xylulose 5-phosphate D-glyceraldehyde-3-phosphate-lyase, EC 4.1.2.22
   phosphate + D-xylulose 5-phosphate(2-) -> Acetyl phosphate + Glyceraldehyde 3-phosphate + H2O  (cytoplasm)
   Genes: LLKF_RS08125

14. Ribose-5-Phosphate Isomerase, EC 5.3.1.6
   alpha-D-Ribose 5-phosphate <-> D-ribulose 5-phosphate(2-)  (cytoplasm)
   Genes: 684738.3.2507_39.peg or 684738.3.678_39.peg

15. glucose 6-phosphate dehydrogenase
   D-Glucose 6-phosphate + NADP+ -> 6-phospho-D-glucono-1,5-lactone + H+ + NADPH  (cytoplasm)
   Genes: 684738.3.2496_46.peg

16. gluconokinase, EC 2.7.1.12
   ATP + D-gluconate -> 6-Phospho-D-gluconate + ADP + H+  (cytoplasm)
   Genes: LLKF_RS12205

17. Phosphopentomutase, EC 5.4.2.-, 5.4.2.2, 5.4.2.7
   alpha-D-Ribose 1-phosphate <-> alpha-D-Ribose 5-phosphate  (cytoplasm)
   Genes: LLKF_RS04880

18. Phosphoribosylpyrophosphate Synthetase, EC 2.7.6.1
   ATP + alpha-D-Ribose 5-phosphate <-> AMP + H+ + 5-Phospho-alpha-D-ribose 1-diphosphate  (cytoplasm)
   Genes: LLKF_RS04265 or LLKF_RS10240

19. Ribokinase, EC 2.7.1.15
   ATP + D-ribose -> ADP + H+ + alpha-D-Ribose 5-phosphate  (cytoplasm)
   Genes: LLKF_RS08970

20. D-Ribulokinase, EC 2.7.1.47
   ATP + D-ribulose -> ADP + H+ + D-ribulose 5-phosphate(2-)  (cytoplasm)
   Genes: LLKF_RS08140

21. L-ribulokinase (L-ribulose), EC 2.7.1.16
   ATP + L-Ribulose -> ADP + H+ + L-Ribulose 5-phosphate  (cytoplasm)
   Genes: LLKF_RS08140

22. Xylulokinase, EC 2.7.1.17
   ATP + D-xylulose -> ADP + H+ + D-xylulose 5-phosphate(2-)  (cytoplasm)
   Genes: LLKF_RS08190